SGB_021 (petemeng/metagenomics-best-practices): chlorosalicylate degradation
Organism: an organism or community that the file does not name
3 reactions and 3 genes.

1. 3-oxoadipate:NAD+ oxidoreductase, EC 1.3.1.32
   H+ + NADH + Maleylacetate -> NAD + 3-Oxoadipate  (cytosol)
   Genes: SGB_021__k141_1197_15 or SGB_021__k141_40548_2 or SGB_021__k141_45155_50
   KEGG R02988; MetaNetX MNXR107871

2. 3-oxoadipate:NADP+ oxidoreductase, EC 1.3.1.32
   H+ + NADPH + Maleylacetate -> NADP + 3-Oxoadipate  (cytosol)
   Genes: SGB_021__k141_1197_15 or SGB_021__k141_40548_2 or SGB_021__k141_45155_50
   KEGG R02989; MetaNetX MNXR107872

3. maleylacetate reductase, EC 1.3.1.32
   H+ + NADH + 5-Methylmaleylacetate -> NAD + 2-Methyl-3-oxoadipate  (cytosol)
   Genes: SGB_021__k141_1197_15 or SGB_021__k141_40548_2 or SGB_021__k141_45155_50